One subsystem of blankName (saracardoso/Metabolic_Models), a genome-scale metabolic model of Homo sapiens: 24 reactions and 13 genes.

- 1827 ATP + 13 glycyl-tRNA(gly) + 1828 H2O + 63 L-alanyl-tRNA(ala) + 27 L-arginyl-tRNA(arg) + 17 L-asparaginyl-tRNA(asn) + 36 L-aspartyl-tRNA(asp) + 35 L-cysteinyl-tRNA(cys) + 20 L-glutaminyl-tRNA(gln) + 62 L-glutamyl-tRNA(glu) + 16 L-histidyl-tRNA(his) + 9 L-isoleucyl-tRNA(ile) + 64 L-leucyl-tRNA(leu) + 60 L-lysyl-tRNA(lys) + 7 L-methionyl-tRNA(met) + 35 L-phenylalanyl-tRNA(phe) + 24 L-prolyl-tRNA(pro) + 28 L-seryl-tRNA(ser) + 29 L-threonyl-tRNA(thr) + 2 L-tryptophanyl-tRNA(trp) + 19 L-tyrosyl-tRNA(tyr) + 43 L-valyl-tRNA(val) -> 1827 ADP + albumin + 2425 H+ + 1827 Pi + 63 tRNA(ala) + 27 tRNA(arg) + 17 tRNA(asn) + 36 tRNA(asp) + 35 tRNA(cys) + 20 tRNA(gln) + 62 tRNA(glu) + 13 tRNA(gly) + 16 tRNA(his) + 9 tRNA(ile) + 64 tRNA(leu) + 60 tRNA(lys) + 7 tRNA(met) + 35 tRNA(phe) + 24 tRNA(pro) + 28 tRNA(ser) + 29 tRNA(thr) + 2 tRNA(trp) + 19 tRNA(tyr) + 43 tRNA(val) in the cytosol. MAR05151, encoded by ALB. Closed in the default model.
- 1269 ATP + 16 glycyl-tRNA(gly) + 1270 H2O + 34 L-alanyl-tRNA(ala) + 16 L-arginyl-tRNA(arg) + 19 L-asparaginyl-tRNA(asn) + 25 L-aspartyl-tRNA(asp) + 3 L-cysteinyl-tRNA(cys) + 17 L-glutaminyl-tRNA(gln) + 29 L-glutamyl-tRNA(glu) + 9 L-histidyl-tRNA(his) + 20 L-isoleucyl-tRNA(ile) + 59 L-leucyl-tRNA(leu) + 26 L-lysyl-tRNA(lys) + 14 L-methionyl-tRNA(met) + 25 L-phenylalanyl-tRNA(phe) + 16 L-prolyl-tRNA(pro) + 30 L-seryl-tRNA(ser) + 29 L-threonyl-tRNA(thr) + 3 L-tryptophanyl-tRNA(trp) + 9 L-tyrosyl-tRNA(tyr) + 24 L-valyl-tRNA(val) -> 1269 ADP + antichymotrypsin + 1680 H+ + 1269 Pi + 34 tRNA(ala) + 16 tRNA(arg) + 19 tRNA(asn) + 25 tRNA(asp) + 3 tRNA(cys) + 17 tRNA(gln) + 29 tRNA(glu) + 16 tRNA(gly) + 9 tRNA(his) + 20 tRNA(ile) + 59 tRNA(leu) + 26 tRNA(lys) + 14 tRNA(met) + 25 tRNA(phe) + 16 tRNA(pro) + 30 tRNA(ser) + 29 tRNA(thr) + 3 tRNA(trp) + 9 tRNA(tyr) + 24 tRNA(val) in the cytosol. MAR05152, encoded by SERPINA3. Closed in the default model.
- 1254 ATP + 24 glycyl-tRNA(gly) + 1255 H2O + 26 L-alanyl-tRNA(ala) + 7 L-arginyl-tRNA(arg) + 19 L-asparaginyl-tRNA(asn) + 24 L-aspartyl-tRNA(asp) + 3 L-cysteinyl-tRNA(cys) + 18 L-glutaminyl-tRNA(gln) + 32 L-glutamyl-tRNA(glu) + 13 L-histidyl-tRNA(his) + 20 L-isoleucyl-tRNA(ile) + 51 L-leucyl-tRNA(leu) + 34 L-lysyl-tRNA(lys) + 10 L-methionyl-tRNA(met) + 27 L-phenylalanyl-tRNA(phe) + 19 L-prolyl-tRNA(pro) + 25 L-seryl-tRNA(ser) + 30 L-threonyl-tRNA(thr) + 3 L-tryptophanyl-tRNA(trp) + 6 L-tyrosyl-tRNA(tyr) + 27 L-valyl-tRNA(val) -> 1254 ADP + antitrypsin + 1657 H+ + 1254 Pi + 26 tRNA(ala) + 7 tRNA(arg) + 19 tRNA(asn) + 24 tRNA(asp) + 3 tRNA(cys) + 18 tRNA(gln) + 32 tRNA(glu) + 24 tRNA(gly) + 13 tRNA(his) + 20 tRNA(ile) + 51 tRNA(leu) + 34 tRNA(lys) + 10 tRNA(met) + 27 tRNA(phe) + 19 tRNA(pro) + 25 tRNA(ser) + 30 tRNA(thr) + 3 tRNA(trp) + 6 tRNA(tyr) + 27 tRNA(val) in the cytosol. MAR05153, encoded by SERPINA1.
- 13683 ATP + 207 glycyl-tRNA(gly) + 13684 H2O + 275 L-alanyl-tRNA(ala) + 150 L-arginyl-tRNA(arg) + 247 L-asparaginyl-tRNA(asn) + 233 L-aspartyl-tRNA(asp) + 25 L-cysteinyl-tRNA(cys) + 230 L-glutaminyl-tRNA(gln) + 298 L-glutamyl-tRNA(glu) + 115 L-histidyl-tRNA(his) + 285 L-isoleucyl-tRNA(ile) + 533 L-leucyl-tRNA(leu) + 357 L-lysyl-tRNA(lys) + 79 L-methionyl-tRNA(met) + 224 L-phenylalanyl-tRNA(phe) + 171 L-prolyl-tRNA(pro) + 392 L-seryl-tRNA(ser) + 300 L-threonyl-tRNA(thr) + 37 L-tryptophanyl-tRNA(trp) + 151 L-tyrosyl-tRNA(tyr) + 252 L-valyl-tRNA(val) -> 13683 ADP + apoB100 + 18220 H+ + 13683 Pi + 275 tRNA(ala) + 150 tRNA(arg) + 247 tRNA(asn) + 233 tRNA(asp) + 25 tRNA(cys) + 230 tRNA(gln) + 298 tRNA(glu) + 207 tRNA(gly) + 115 tRNA(his) + 285 tRNA(ile) + 533 tRNA(leu) + 357 tRNA(lys) + 79 tRNA(met) + 224 tRNA(phe) + 171 tRNA(pro) + 392 tRNA(ser) + 300 tRNA(thr) + 37 tRNA(trp) + 151 tRNA(tyr) + 252 tRNA(val) in the cytosol. MAR05154, encoded by APOB. Closed in the default model.
- 372 ATP + 6 glycyl-tRNA(gly) + 373 H2O + 11 L-alanyl-tRNA(ala) + 9 L-arginyl-tRNA(arg) + L-asparaginyl-tRNA(asn) + 8 L-aspartyl-tRNA(asp) + 2 L-cysteinyl-tRNA(cys) + 7 L-glutaminyl-tRNA(gln) + 5 L-glutamyl-tRNA(glu) + L-histidyl-tRNA(his) + 4 L-isoleucyl-tRNA(ile) + 20 L-leucyl-tRNA(leu) + 4 L-lysyl-tRNA(lys) + 5 L-methionyl-tRNA(met) + 3 L-phenylalanyl-tRNA(phe) + 9 L-prolyl-tRNA(pro) + 8 L-seryl-tRNA(ser) + 6 L-threonyl-tRNA(thr) + 4 L-tyrosyl-tRNA(tyr) + 11 L-valyl-tRNA(val) -> 372 ADP + apo-[ACP] + 496 H+ + 372 Pi + 11 tRNA(ala) + 9 tRNA(arg) + tRNA(asn) + 8 tRNA(asp) + 2 tRNA(cys) + 7 tRNA(gln) + 5 tRNA(glu) + 6 tRNA(gly) + tRNA(his) + 4 tRNA(ile) + 20 tRNA(leu) + 4 tRNA(lys) + 5 tRNA(met) + 3 tRNA(phe) + 9 tRNA(pro) + 8 tRNA(ser) + 6 tRNA(thr) + 4 tRNA(tyr) + 11 tRNA(val) in the cytosol. MAR05155, no gene assigned. Closed in the default model.
- 261 ATP + 3 glycyl-tRNA(gly) + 262 H2O + 3 L-alanyl-tRNA(ala) + L-arginyl-tRNA(arg) + L-asparaginyl-tRNA(asn) + 13 L-aspartyl-tRNA(asp) + L-cysteinyl-tRNA(cys) + 3 L-glutaminyl-tRNA(gln) + 9 L-glutamyl-tRNA(glu) + L-histidyl-tRNA(his) + 8 L-isoleucyl-tRNA(ile) + 10 L-leucyl-tRNA(leu) + 7 L-lysyl-tRNA(lys) + 5 L-methionyl-tRNA(met) + 3 L-phenylalanyl-tRNA(phe) + 5 L-prolyl-tRNA(pro) + 3 L-seryl-tRNA(ser) + L-threonyl-tRNA(thr) + 4 L-tyrosyl-tRNA(tyr) + 6 L-valyl-tRNA(val) -> 261 ADP + 334 H+ + mitoApo-[ACP] + 261 Pi + 3 tRNA(ala) + tRNA(arg) + tRNA(asn) + 13 tRNA(asp) + tRNA(cys) + 3 tRNA(gln) + 9 tRNA(glu) + 3 tRNA(gly) + tRNA(his) + 8 tRNA(ile) + 10 tRNA(leu) + 7 tRNA(lys) + 5 tRNA(met) + 3 tRNA(phe) + 5 tRNA(pro) + 3 tRNA(ser) + tRNA(thr) + 4 tRNA(tyr) + 6 tRNA(val) in the cytosol. MAR05156, no gene assigned. Closed in the default model.
- 249 ATP + 3 glycyl-tRNA(gly) + 250 H2O + 5 L-alanyl-tRNA(ala) + 4 L-arginyl-tRNA(arg) + L-asparaginyl-tRNA(asn) + 4 L-aspartyl-tRNA(asp) + 3 L-glutaminyl-tRNA(gln) + 8 L-glutamyl-tRNA(glu) + 4 L-isoleucyl-tRNA(ile) + 12 L-leucyl-tRNA(leu) + 9 L-lysyl-tRNA(lys) + 2 L-methionyl-tRNA(met) + 4 L-phenylalanyl-tRNA(phe) + 4 L-prolyl-tRNA(pro) + 9 L-seryl-tRNA(ser) + 3 L-threonyl-tRNA(thr) + L-tryptophanyl-tRNA(trp) + 7 L-valyl-tRNA(val) -> 249 ADP + apoC1 + 333 H+ + 249 Pi + 5 tRNA(ala) + 4 tRNA(arg) + tRNA(asn) + 4 tRNA(asp) + 3 tRNA(gln) + 8 tRNA(glu) + 3 tRNA(gly) + 4 tRNA(ile) + 12 tRNA(leu) + 9 tRNA(lys) + 2 tRNA(met) + 4 tRNA(phe) + 4 tRNA(pro) + 9 tRNA(ser) + 3 tRNA(thr) + tRNA(trp) + 7 tRNA(val) in the cytosol. MAR05157, encoded by APOC1. Closed in the default model.
- 303 ATP + 5 glycyl-tRNA(gly) + 304 H2O + 7 L-alanyl-tRNA(ala) + 2 L-arginyl-tRNA(arg) + L-asparaginyl-tRNA(asn) + 4 L-aspartyl-tRNA(asp) + 8 L-glutaminyl-tRNA(gln) + 8 L-glutamyl-tRNA(glu) + L-isoleucyl-tRNA(ile) + 15 L-leucyl-tRNA(leu) + 6 L-lysyl-tRNA(lys) + 3 L-methionyl-tRNA(met) + 4 L-phenylalanyl-tRNA(phe) + 5 L-prolyl-tRNA(pro) + 9 L-seryl-tRNA(ser) + 10 L-threonyl-tRNA(thr) + L-tryptophanyl-tRNA(trp) + 5 L-tyrosyl-tRNA(tyr) + 7 L-valyl-tRNA(val) -> 303 ADP + apoC2 + 400 H+ + 303 Pi + 7 tRNA(ala) + 2 tRNA(arg) + tRNA(asn) + 4 tRNA(asp) + 8 tRNA(gln) + 8 tRNA(glu) + 5 tRNA(gly) + tRNA(ile) + 15 tRNA(leu) + 6 tRNA(lys) + 3 tRNA(met) + 4 tRNA(phe) + 5 tRNA(pro) + 9 tRNA(ser) + 10 tRNA(thr) + tRNA(trp) + 5 tRNA(tyr) + 7 tRNA(val) in the cytosol. MAR05158, encoded by APOC2. Closed in the default model.
- 297 ATP + 3 glycyl-tRNA(gly) + 298 H2O + 15 L-alanyl-tRNA(ala) + 4 L-arginyl-tRNA(arg) + 7 L-aspartyl-tRNA(asp) + 6 L-glutaminyl-tRNA(gln) + 5 L-glutamyl-tRNA(glu) + L-histidyl-tRNA(his) + 11 L-leucyl-tRNA(leu) + 6 L-lysyl-tRNA(lys) + 3 L-methionyl-tRNA(met) + 4 L-phenylalanyl-tRNA(phe) + 3 L-prolyl-tRNA(pro) + 12 L-seryl-tRNA(ser) + 5 L-threonyl-tRNA(thr) + 3 L-tryptophanyl-tRNA(trp) + 2 L-tyrosyl-tRNA(tyr) + 9 L-valyl-tRNA(val) -> 297 ADP + apoC3 + 394 H+ + 297 Pi + 15 tRNA(ala) + 4 tRNA(arg) + 7 tRNA(asp) + 6 tRNA(gln) + 5 tRNA(glu) + 3 tRNA(gly) + tRNA(his) + 11 tRNA(leu) + 6 tRNA(lys) + 3 tRNA(met) + 4 tRNA(phe) + 3 tRNA(pro) + 12 tRNA(ser) + 5 tRNA(thr) + 3 tRNA(trp) + 2 tRNA(tyr) + 9 tRNA(val) in the cytosol. MAR05159, encoded by APOC3. Closed in the default model.
- 8022 ATP + 262 glycyl-tRNA(gly) + 8023 H2O + 134 L-alanyl-tRNA(ala) + 134 L-arginyl-tRNA(arg) + 138 L-asparaginyl-tRNA(asn) + 176 L-aspartyl-tRNA(asp) + 48 L-cysteinyl-tRNA(cys) + 110 L-glutaminyl-tRNA(gln) + 186 L-glutamyl-tRNA(glu) + 62 L-histidyl-tRNA(his) + 104 L-isoleucyl-tRNA(ile) + 166 L-leucyl-tRNA(leu) + 154 L-lysyl-tRNA(lys) + 48 L-methionyl-tRNA(met) + 98 L-phenylalanyl-tRNA(phe) + 114 L-prolyl-tRNA(pro) + 278 L-seryl-tRNA(ser) + 182 L-threonyl-tRNA(thr) + 60 L-tryptophanyl-tRNA(trp) + 98 L-tyrosyl-tRNA(tyr) + 122 L-valyl-tRNA(val) -> 8022 ADP + fibrinogen + 10622 H+ + 8022 Pi + 134 tRNA(ala) + 134 tRNA(arg) + 138 tRNA(asn) + 176 tRNA(asp) + 48 tRNA(cys) + 110 tRNA(gln) + 186 tRNA(glu) + 262 tRNA(gly) + 62 tRNA(his) + 104 tRNA(ile) + 166 tRNA(leu) + 154 tRNA(lys) + 48 tRNA(met) + 98 tRNA(phe) + 114 tRNA(pro) + 278 tRNA(ser) + 182 tRNA(thr) + 60 tRNA(trp) + 98 tRNA(tyr) + 122 tRNA(val) in the cytosol. MAR05160, encoded by FGA. Closed in the default model.
- 1218 ATP + 31 glycyl-tRNA(gly) + 1219 H2O + 30 L-alanyl-tRNA(ala) + 9 L-arginyl-tRNA(arg) + 21 L-asparaginyl-tRNA(asn) + 25 L-aspartyl-tRNA(asp) + 12 L-cysteinyl-tRNA(cys) + 17 L-glutaminyl-tRNA(gln) + 25 L-glutamyl-tRNA(glu) + 13 L-histidyl-tRNA(his) + 18 L-isoleucyl-tRNA(ile) + 31 L-leucyl-tRNA(leu) + 35 L-lysyl-tRNA(lys) + 5 L-methionyl-tRNA(met) + 8 L-phenylalanyl-tRNA(phe) + 21 L-prolyl-tRNA(pro) + 18 L-seryl-tRNA(ser) + 22 L-threonyl-tRNA(thr) + 8 L-tryptophanyl-tRNA(trp) + 21 L-tyrosyl-tRNA(tyr) + 36 L-valyl-tRNA(val) -> 1218 ADP + 1618 H+ + haptoglobin + 1218 Pi + 30 tRNA(ala) + 9 tRNA(arg) + 21 tRNA(asn) + 25 tRNA(asp) + 12 tRNA(cys) + 17 tRNA(gln) + 25 tRNA(glu) + 31 tRNA(gly) + 13 tRNA(his) + 18 tRNA(ile) + 31 tRNA(leu) + 35 tRNA(lys) + 5 tRNA(met) + 8 tRNA(phe) + 21 tRNA(pro) + 18 tRNA(ser) + 22 tRNA(thr) + 8 tRNA(trp) + 21 tRNA(tyr) + 36 tRNA(val) in the cytosol. MAR05161, no gene assigned. Closed in the default model.
- 2430 ATP + 62 glycyl-tRNA(gly) + 2431 H2O + 37 L-alanyl-tRNA(ala) + 42 L-arginyl-tRNA(arg) + 40 L-asparaginyl-tRNA(asn) + 36 L-aspartyl-tRNA(asp) + 48 L-cysteinyl-tRNA(cys) + 31 L-glutaminyl-tRNA(gln) + 56 L-glutamyl-tRNA(glu) + 24 L-histidyl-tRNA(his) + 22 L-isoleucyl-tRNA(ile) + 48 L-leucyl-tRNA(leu) + 49 L-lysyl-tRNA(lys) + 11 L-methionyl-tRNA(met) + 21 L-phenylalanyl-tRNA(phe) + 69 L-prolyl-tRNA(pro) + 56 L-seryl-tRNA(ser) + 61 L-threonyl-tRNA(thr) + 19 L-tryptophanyl-tRNA(trp) + 30 L-tyrosyl-tRNA(tyr) + 48 L-valyl-tRNA(val) -> 2430 ADP + 3239 H+ + 2430 Pi + plasminogen + 37 tRNA(ala) + 42 tRNA(arg) + 40 tRNA(asn) + 36 tRNA(asp) + 48 tRNA(cys) + 31 tRNA(gln) + 56 tRNA(glu) + 62 tRNA(gly) + 24 tRNA(his) + 22 tRNA(ile) + 48 tRNA(leu) + 49 tRNA(lys) + 11 tRNA(met) + 21 tRNA(phe) + 69 tRNA(pro) + 56 tRNA(ser) + 61 tRNA(thr) + 19 tRNA(trp) + 30 tRNA(tyr) + 48 tRNA(val) in the cytosol. MAR05162, encoded by PLG. Closed in the default model.
- 1866 ATP + 49 glycyl-tRNA(gly) + 1867 H2O + 42 L-alanyl-tRNA(ala) + 44 L-arginyl-tRNA(arg) + 25 L-asparaginyl-tRNA(asn) + 35 L-aspartyl-tRNA(asp) + 26 L-cysteinyl-tRNA(cys) + 26 L-glutaminyl-tRNA(gln) + 51 L-glutamyl-tRNA(glu) + 13 L-histidyl-tRNA(his) + 22 L-isoleucyl-tRNA(ile) + 51 L-leucyl-tRNA(leu) + 29 L-lysyl-tRNA(lys) + 9 L-methionyl-tRNA(met) + 21 L-phenylalanyl-tRNA(phe) + 33 L-prolyl-tRNA(pro) + 38 L-seryl-tRNA(ser) + 36 L-threonyl-tRNA(thr) + 14 L-tryptophanyl-tRNA(trp) + 21 L-tyrosyl-tRNA(tyr) + 37 L-valyl-tRNA(val) -> 1866 ADP + 2475 H+ + 1866 Pi + prothrombin + 42 tRNA(ala) + 44 tRNA(arg) + 25 tRNA(asn) + 35 tRNA(asp) + 26 tRNA(cys) + 26 tRNA(gln) + 51 tRNA(glu) + 49 tRNA(gly) + 13 tRNA(his) + 22 tRNA(ile) + 51 tRNA(leu) + 29 tRNA(lys) + 9 tRNA(met) + 21 tRNA(phe) + 33 tRNA(pro) + 38 tRNA(ser) + 36 tRNA(thr) + 14 tRNA(trp) + 21 tRNA(tyr) + 37 tRNA(val) in the cytosol. MAR05163, encoded by F2. Closed in the default model.
- 2094 ATP + 52 glycyl-tRNA(gly) + 2095 H2O + 61 L-alanyl-tRNA(ala) + 27 L-arginyl-tRNA(arg) + 34 L-asparaginyl-tRNA(asn) + 45 L-aspartyl-tRNA(asp) + 40 L-cysteinyl-tRNA(cys) + 17 L-glutaminyl-tRNA(gln) + 42 L-glutamyl-tRNA(glu) + 19 L-histidyl-tRNA(his) + 15 L-isoleucyl-tRNA(ile) + 65 L-leucyl-tRNA(leu) + 58 L-lysyl-tRNA(lys) + 10 L-methionyl-tRNA(met) + 28 L-phenylalanyl-tRNA(phe) + 32 L-prolyl-tRNA(pro) + 41 L-seryl-tRNA(ser) + 30 L-threonyl-tRNA(thr) + 8 L-tryptophanyl-tRNA(trp) + 26 L-tyrosyl-tRNA(tyr) + 48 L-valyl-tRNA(val) -> MAM00186c + 2094 ADP + 2790 H+ + 2094 Pi + 61 tRNA(ala) + 27 tRNA(arg) + 34 tRNA(asn) + 45 tRNA(asp) + 40 tRNA(cys) + 17 tRNA(gln) + 42 tRNA(glu) + 52 tRNA(gly) + 19 tRNA(his) + 15 tRNA(ile) + 65 tRNA(leu) + 58 tRNA(lys) + 10 tRNA(met) + 28 tRNA(phe) + 32 tRNA(pro) + 41 tRNA(ser) + 30 tRNA(thr) + 8 tRNA(trp) + 26 tRNA(tyr) + 48 tRNA(val) in the cytosol. MAR05164, encoded by TFRC.
- 951 ATP + 18 glycyl-tRNA(gly) + 952 H2O + 39 L-alanyl-tRNA(ala) + 34 L-arginyl-tRNA(arg) + L-asparaginyl-tRNA(asn) + 11 L-aspartyl-tRNA(asp) + 2 L-cysteinyl-tRNA(cys) + 32 L-glutaminyl-tRNA(gln) + 40 L-glutamyl-tRNA(glu) + 2 L-histidyl-tRNA(his) + 2 L-isoleucyl-tRNA(ile) + 41 L-leucyl-tRNA(leu) + 13 L-lysyl-tRNA(lys) + 8 L-methionyl-tRNA(met) + 4 L-phenylalanyl-tRNA(phe) + 8 L-prolyl-tRNA(pro) + 14 L-seryl-tRNA(ser) + 12 L-threonyl-tRNA(thr) + 8 L-tryptophanyl-tRNA(trp) + 4 L-tyrosyl-tRNA(tyr) + 24 L-valyl-tRNA(val) -> 951 ADP + apoE + 1264 H+ + 951 Pi + 39 tRNA(ala) + 34 tRNA(arg) + tRNA(asn) + 11 tRNA(asp) + 2 tRNA(cys) + 32 tRNA(gln) + 40 tRNA(glu) + 18 tRNA(gly) + 2 tRNA(his) + 2 tRNA(ile) + 41 tRNA(leu) + 13 tRNA(lys) + 8 tRNA(met) + 4 tRNA(phe) + 8 tRNA(pro) + 14 tRNA(ser) + 12 tRNA(thr) + 8 tRNA(trp) + 4 tRNA(tyr) + 24 tRNA(val) in the cytosol. MAR05165, encoded by APOE. Closed in the default model.
- 801 ATP + 11 glycyl-tRNA(gly) + 802 H2O + 23 L-alanyl-tRNA(ala) + 17 L-arginyl-tRNA(arg) + 5 L-asparaginyl-tRNA(asn) + 16 L-aspartyl-tRNA(asp) + 19 L-glutaminyl-tRNA(gln) + 30 L-glutamyl-tRNA(glu) + 6 L-histidyl-tRNA(his) + 41 L-leucyl-tRNA(leu) + 22 L-lysyl-tRNA(lys) + 4 L-methionyl-tRNA(met) + 8 L-phenylalanyl-tRNA(phe) + 10 L-prolyl-tRNA(pro) + 16 L-seryl-tRNA(ser) + 12 L-threonyl-tRNA(thr) + 5 L-tryptophanyl-tRNA(trp) + 7 L-tyrosyl-tRNA(tyr) + 15 L-valyl-tRNA(val) -> 801 ADP + apoA1 + 1061 H+ + 801 Pi + 23 tRNA(ala) + 17 tRNA(arg) + 5 tRNA(asn) + 16 tRNA(asp) + 19 tRNA(gln) + 30 tRNA(glu) + 11 tRNA(gly) + 6 tRNA(his) + 41 tRNA(leu) + 22 tRNA(lys) + 4 tRNA(met) + 8 tRNA(phe) + 10 tRNA(pro) + 16 tRNA(ser) + 12 tRNA(thr) + 5 tRNA(trp) + 7 tRNA(tyr) + 15 tRNA(val) in the cytosol. MAR05166 (EC 3.4.24.19), encoded by BMP1. Closed in the default model.
- 315 ATP + 5 glycyl-tRNA(gly) + 316 H2O + 8 L-alanyl-tRNA(ala) + 3 L-asparaginyl-tRNA(asn) + 7 L-aspartyl-tRNA(asp) + 5 L-cysteinyl-tRNA(cys) + 5 L-glutaminyl-tRNA(gln) + 10 L-glutamyl-tRNA(glu) + L-histidyl-tRNA(his) + 4 L-isoleucyl-tRNA(ile) + 6 L-leucyl-tRNA(leu) + 12 L-lysyl-tRNA(lys) + 3 L-methionyl-tRNA(met) + 9 L-phenylalanyl-tRNA(phe) + 3 L-prolyl-tRNA(pro) + 7 L-seryl-tRNA(ser) + 4 L-threonyl-tRNA(thr) + L-tryptophanyl-tRNA(trp) + L-tyrosyl-tRNA(tyr) + 11 L-valyl-tRNA(val) -> 315 ADP + 415 H+ + 315 Pi + thioredoxin + 8 tRNA(ala) + 3 tRNA(asn) + 7 tRNA(asp) + 5 tRNA(cys) + 5 tRNA(gln) + 10 tRNA(glu) + 5 tRNA(gly) + tRNA(his) + 4 tRNA(ile) + 6 tRNA(leu) + 12 tRNA(lys) + 3 tRNA(met) + 9 tRNA(phe) + 3 tRNA(pro) + 7 tRNA(ser) + 4 tRNA(thr) + tRNA(trp) + tRNA(tyr) + 11 tRNA(val) in the cytosol. MAR05167, no gene assigned. PMID 14702039, 15164053, 16097034, 1874447, 1998498, 2176490, 2785919, 3170595. Closed in the default model.
- 498 ATP + 10 glycyl-tRNA(gly) + 499 H2O + 11 L-alanyl-tRNA(ala) + 9 L-arginyl-tRNA(arg) + 4 L-asparaginyl-tRNA(asn) + 12 L-aspartyl-tRNA(asp) + 3 L-cysteinyl-tRNA(cys) + 10 L-glutaminyl-tRNA(gln) + 6 L-glutamyl-tRNA(glu) + 3 L-histidyl-tRNA(his) + 9 L-isoleucyl-tRNA(ile) + 15 L-leucyl-tRNA(leu) + 11 L-lysyl-tRNA(lys) + 4 L-methionyl-tRNA(met) + 6 L-phenylalanyl-tRNA(phe) + 12 L-prolyl-tRNA(pro) + 8 L-seryl-tRNA(ser) + 12 L-threonyl-tRNA(thr) + 2 L-tryptophanyl-tRNA(trp) + 2 L-tyrosyl-tRNA(tyr) + 17 L-valyl-tRNA(val) -> 498 ADP + 666 H+ + mitothioredoxin + 498 Pi + 11 tRNA(ala) + 9 tRNA(arg) + 4 tRNA(asn) + 12 tRNA(asp) + 3 tRNA(cys) + 10 tRNA(gln) + 6 tRNA(glu) + 10 tRNA(gly) + 3 tRNA(his) + 9 tRNA(ile) + 15 tRNA(leu) + 11 tRNA(lys) + 4 tRNA(met) + 6 tRNA(phe) + 12 tRNA(pro) + 8 tRNA(ser) + 12 tRNA(thr) + 2 tRNA(trp) + 2 tRNA(tyr) + 17 tRNA(val) in the cytosol. MAR05168, no gene assigned. PMID 10591208, 12032145, 12080052, 15461802, 15489334, 16195549. Closed in the default model.
- 855 ATP + 21 glycyl-tRNA(gly) + 856 H2O + 21 L-alanyl-tRNA(ala) + 20 L-arginyl-tRNA(arg) + 11 L-asparaginyl-tRNA(asn) + 10 L-aspartyl-tRNA(asp) + 5 L-cysteinyl-tRNA(cys) + 17 L-glutaminyl-tRNA(gln) + 22 L-glutamyl-tRNA(glu) + 6 L-histidyl-tRNA(his) + 10 L-isoleucyl-tRNA(ile) + 31 L-leucyl-tRNA(leu) + 19 L-lysyl-tRNA(lys) + 12 L-methionyl-tRNA(met) + 6 L-phenylalanyl-tRNA(phe) + 12 L-prolyl-tRNA(pro) + 20 L-seryl-tRNA(ser) + 12 L-threonyl-tRNA(thr) + 5 L-tryptophanyl-tRNA(trp) + 4 L-tyrosyl-tRNA(tyr) + 21 L-valyl-tRNA(val) -> 855 ADP + 1147 H+ + 855 Pi + STAR + 21 tRNA(ala) + 20 tRNA(arg) + 11 tRNA(asn) + 10 tRNA(asp) + 5 tRNA(cys) + 17 tRNA(gln) + 22 tRNA(glu) + 21 tRNA(gly) + 6 tRNA(his) + 10 tRNA(ile) + 31 tRNA(leu) + 19 tRNA(lys) + 12 tRNA(met) + 6 tRNA(phe) + 12 tRNA(pro) + 20 tRNA(ser) + 12 tRNA(thr) + 5 tRNA(trp) + 4 tRNA(tyr) + 21 tRNA(val) in the cytosol. MAR05169, no gene assigned. Closed in the default model.
- 579 ATP + 13 glycyl-tRNA(gly) + 580 H2O + 10 L-alanyl-tRNA(ala) + 4 L-arginyl-tRNA(arg) + 3 L-asparaginyl-tRNA(asn) + 9 L-aspartyl-tRNA(asp) + 8 L-cysteinyl-tRNA(cys) + 4 L-glutaminyl-tRNA(gln) + 11 L-glutamyl-tRNA(glu) + 3 L-histidyl-tRNA(his) + 12 L-isoleucyl-tRNA(ile) + 28 L-leucyl-tRNA(leu) + 11 L-lysyl-tRNA(lys) + 4 L-methionyl-tRNA(met) + 5 L-phenylalanyl-tRNA(phe) + 19 L-prolyl-tRNA(pro) + 20 L-seryl-tRNA(ser) + 10 L-threonyl-tRNA(thr) + 3 L-tryptophanyl-tRNA(trp) + 4 L-tyrosyl-tRNA(tyr) + 12 L-valyl-tRNA(val) -> 579 ADP + GM2A + 767 H+ + 579 Pi + 10 tRNA(ala) + 4 tRNA(arg) + 3 tRNA(asn) + 9 tRNA(asp) + 8 tRNA(cys) + 4 tRNA(gln) + 11 tRNA(glu) + 13 tRNA(gly) + 3 tRNA(his) + 12 tRNA(ile) + 28 tRNA(leu) + 11 tRNA(lys) + 4 tRNA(met) + 5 tRNA(phe) + 19 tRNA(pro) + 20 tRNA(ser) + 10 tRNA(thr) + 3 tRNA(trp) + 4 tRNA(tyr) + 12 tRNA(val) in the cytosol. MAR05170, no gene assigned. Closed in the default model.
- 975 ATP + 28 glycyl-tRNA(gly) + 976 H2O + 38 L-alanyl-tRNA(ala) + 23 L-arginyl-tRNA(arg) + 5 L-asparaginyl-tRNA(asn) + 14 L-aspartyl-tRNA(asp) + 6 L-cysteinyl-tRNA(cys) + 7 L-glutaminyl-tRNA(gln) + 15 L-glutamyl-tRNA(glu) + 10 L-histidyl-tRNA(his) + 6 L-isoleucyl-tRNA(ile) + 37 L-leucyl-tRNA(leu) + 14 L-lysyl-tRNA(lys) + 14 L-methionyl-tRNA(met) + 10 L-phenylalanyl-tRNA(phe) + 26 L-prolyl-tRNA(pro) + 25 L-seryl-tRNA(ser) + 10 L-threonyl-tRNA(thr) + 3 L-tryptophanyl-tRNA(trp) + 14 L-tyrosyl-tRNA(tyr) + 20 L-valyl-tRNA(val) -> 975 ADP + apocytochrome-C + 1308 H+ + 975 Pi + 38 tRNA(ala) + 23 tRNA(arg) + 5 tRNA(asn) + 14 tRNA(asp) + 6 tRNA(cys) + 7 tRNA(gln) + 15 tRNA(glu) + 28 tRNA(gly) + 10 tRNA(his) + 6 tRNA(ile) + 37 tRNA(leu) + 14 tRNA(lys) + 14 tRNA(met) + 10 tRNA(phe) + 26 tRNA(pro) + 25 tRNA(ser) + 10 tRNA(thr) + 3 tRNA(trp) + 14 tRNA(tyr) + 20 tRNA(val) in the cytosol. MAR05171, no gene assigned. Closed in the default model.
- 1050 ATP + 18 glycyl-tRNA(gly) + 1051 H2O + 22 L-alanyl-tRNA(ala) + 12 L-arginyl-tRNA(arg) + 12 L-asparaginyl-tRNA(asn) + 26 L-aspartyl-tRNA(asp) + 6 L-cysteinyl-tRNA(cys) + 14 L-glutaminyl-tRNA(gln) + 15 L-glutamyl-tRNA(glu) + 9 L-histidyl-tRNA(his) + 12 L-isoleucyl-tRNA(ile) + 39 L-leucyl-tRNA(leu) + 18 L-lysyl-tRNA(lys) + 8 L-methionyl-tRNA(met) + 20 L-phenylalanyl-tRNA(phe) + 15 L-prolyl-tRNA(pro) + 31 L-seryl-tRNA(ser) + 25 L-threonyl-tRNA(thr) + 7 L-tryptophanyl-tRNA(trp) + 13 L-tyrosyl-tRNA(tyr) + 28 L-valyl-tRNA(val) -> 1050 ADP + glycogenin + 1389 H+ + 1050 Pi + 22 tRNA(ala) + 12 tRNA(arg) + 12 tRNA(asn) + 26 tRNA(asp) + 6 tRNA(cys) + 14 tRNA(gln) + 15 tRNA(glu) + 18 tRNA(gly) + 9 tRNA(his) + 12 tRNA(ile) + 39 tRNA(leu) + 18 tRNA(lys) + 8 tRNA(met) + 20 tRNA(phe) + 15 tRNA(pro) + 31 tRNA(ser) + 25 tRNA(thr) + 7 tRNA(trp) + 13 tRNA(tyr) + 28 tRNA(val) in the cytosol. MAR05172, no gene assigned. PMID 10395894, 10721716, 15489334, 8602861, 8661012. Closed in the default model.
- 1425 ATP + 32 glycyl-tRNA(gly) + 1426 H2O + 34 L-alanyl-tRNA(ala) + 22 L-arginyl-tRNA(arg) + 20 L-asparaginyl-tRNA(asn) + 22 L-aspartyl-tRNA(asp) + 10 L-cysteinyl-tRNA(cys) + 13 L-glutaminyl-tRNA(gln) + 31 L-glutamyl-tRNA(glu) + 16 L-histidyl-tRNA(his) + 25 L-isoleucyl-tRNA(ile) + 38 L-leucyl-tRNA(leu) + 35 L-lysyl-tRNA(lys) + 7 L-methionyl-tRNA(met) + 21 L-phenylalanyl-tRNA(phe) + 20 L-prolyl-tRNA(pro) + 43 L-seryl-tRNA(ser) + 25 L-threonyl-tRNA(thr) + 9 L-tryptophanyl-tRNA(trp) + 17 L-tyrosyl-tRNA(tyr) + 35 L-valyl-tRNA(val) -> 1425 ADP + 1904 H+ + LPL + 1425 Pi + 34 tRNA(ala) + 22 tRNA(arg) + 20 tRNA(asn) + 22 tRNA(asp) + 10 tRNA(cys) + 13 tRNA(gln) + 31 tRNA(glu) + 32 tRNA(gly) + 16 tRNA(his) + 25 tRNA(ile) + 38 tRNA(leu) + 35 tRNA(lys) + 7 tRNA(met) + 21 tRNA(phe) + 20 tRNA(pro) + 43 tRNA(ser) + 25 tRNA(thr) + 9 tRNA(trp) + 17 tRNA(tyr) + 35 tRNA(val) in the cytosol. MAR05174, no gene assigned. Closed in the default model.
- 0.6 alanine + 0.377 arginine + 0.2881 asparagine + 0.359 aspartate + 0.145 cysteine + 0.386 glutamate + 0.322 glutamine + 0.538 glycine + 0.143 histidine + 0.324 isoleucine + 0.564 leucine + 0.57 lysine + 0.138 methionine + 0.219 phenylalanine + 0.313 proline + 0.43 serine + 0.386 threonine + 0.044 tryptophan + 0.182 tyrosine + 0.416 valine -> [protein] in the cytosol. PROTEIN_BS, no gene assigned.

Genes: ALB, SERPINA3, SERPINA1, APOB, APOC1, APOC2, APOC3, FGA, PLG, F2, TFRC, APOE, BMP1

Subsystem: Protein assembly